One subsystem of B_longum_NCC2705 (cumbof/muODE), a genome-scale metabolic model of an organism or community that the file does not name: 5 reactions and 1 gene.

reaction | equation | compartment | EC | gene rule | PMID
glutamine racemase | L-Glutamine ⇌ D-Glutamine | cytosol | 5.1.1.10, 5.1.1.1 | NC_004307_2_845 | -
serine racemase | L-Serine ⇌ D-Serine | cytosol | 5.1.1.10, 5.1.1.1 | NC_004307_2_845 | -
ornithine racemase | Ornithine ⇌ D-Ornithine | cytosol | 5.1.1.10, 5.1.1.1 | NC_004307_2_845 | -
2-Amino-3-mercaptopropionic acid racemase | L-Cysteine ⇌ D-Cysteine | cytosol | 5.1.1.10, 5.1.1.1 | NC_004307_2_845 | -
amino-acid racemase | L-Amino acid ⇌ D-Amino acid | cytosol | 5.1.1.10, 5.1.1.1 | NC_004307_2_845 | -

Subsystem: vancomycin resistance II